reductive TCA cycle II in an organism or community that the file does not name
Subsystem of output_orthofinder_from_IAI1 (PaulineGHG/aucomana), a genome-scale metabolic model of an organism or community that the file does not name. It holds 7 reactions and 14 genes.

reaction | equation | compartment | EC | gene rule | PMID
bifunctional aconitate hydratase 2 and 2-methylisocitrate dehydratase | citrate <-> cis-aconitate + H2O | cytosol | - | (CP000802_1_0122) or (CP000802_1_1380) | -
cis-aconitate hydratase | cis-aconitate + H2O <-> D-threo-isocitrate | cytosol | - | (CP000802_1_0122) or (CP000802_1_1380) | -
anaerobic class I fumarate hydratase (fumarase B) | (S)-malate <-> H2O + fumarate | cytosol | - | (CP000802_1_1679) or (CP000802_1_1678) or (CP000802_1_4362) | -
fumarate reductase (anaerobic) | a menaquinol + fumarate <-> a menaquinone + succinate | cytosol | - | (CP000802_1_4397) or (CP000802_1_4394) or (CP000802_1_4395) or (CP000802_1_4396) | -
succinyl-CoA synthetase | succinate + CoA + ATP <-> succinyl-CoA + ADP + phosphate | cytosol | - | (CP000802_1_0773) or (CP000802_1_0774) | -
malate dehydrogenase, (decarboxylating, NAD-requiring) (malic enzyme) | (S)-malate + NAD+ <-> oxaloacetate + NADH + H+ | cytosol | - | (CP000802_1_3427) or (CP000802_1_1557) | -
citrate lyase, citryl-ACP lyase (beta) subunit | (3S)-citryl-CoA <-> oxaloacetate + acetyl-CoA | cytosol | - | CP000802_1_0666 | -

Genes: CP000802_1_0122, CP000802_1_1380, CP000802_1_1679, CP000802_1_1678, CP000802_1_4362, CP000802_1_3427, CP000802_1_1557, CP000802_1_4397, CP000802_1_4394, CP000802_1_4395, CP000802_1_4396, CP000802_1_0666, CP000802_1_0773, CP000802_1_0774